Biosynthesis of secondary metabolites - Glycocaulis abyssi (part 2 of 2)
KEGG pathway gaby01110
Organism: Glycocaulis abyssi (Prokaryotes > Bacteria > Alphaproteobacteria > Glycocaulis)
Projected from a reference pathway through KEGG orthologs, so not all of it need apply to this organism.
Only part of this genome's gene assignments is listed here.

## Further reactions
L-Serine <=> O-Acetyl-L-serine. L-Serine + Acetyl-CoA <=> O-Acetyl-L-serine + CoA (R00586, EC 2.3.1.30). Catalysed by serine O-acetyltransferase: cysE (AB6B38_02000).
O-Phospho-L-homoserine <=> L-Threonine. O-Phospho-L-homoserine + H2O <=> L-Threonine + Orthophosphate (R01466, EC 4.2.3.1). Catalysed by threonine synthase: thrC (AB6B38_12525).
Phenylpyruvate <=> L-Phenylalanine. L-Phenylalanine + 2-Oxoglutarate <=> Phenylpyruvate + L-Glutamate (R00694, EC 2.6.1.9). Catalysed by histidinol-phosphate aminotransferase: hisC.
L-Glutamate + L-Cysteine => gamma-L-Glutamyl-L-cysteine. ATP + L-Glutamate + L-Cysteine <=> ADP + Orthophosphate + gamma-L-Glutamyl-L-cysteine (R00894, EC 6.3.2.2). Catalysed by glutamate---cysteine ligase: AB6B38_01680.
L-Histidine => Hercynine. L-Histidine + 3 S-Adenosyl-L-methionine + H+ <=> Hercynine + 3 S-Adenosyl-L-homocysteine (R01169, EC 2.1.1.44). Catalysed by L-histidine Nalpha-methyltransferase: egtD (AB6B38_12225).
trans,trans-Farnesyl diphosphate <=> di-trans,poly-cis-Undecaprenyl diphosphate. trans,trans-Farnesyl diphosphate + 8 Isopentenyl diphosphate <=> di-trans,poly-cis-Undecaprenyl diphosphate + 8 Diphosphate (R06447, EC 2.5.1.31). Catalysed by undecaprenyl diphosphate synthase: AB6B38_03565.
Acyl-carrier protein + Malonyl-CoA <=> Malonyl-[acyl-carrier protein]. Malonyl-CoA + Acyl-carrier protein <=> CoA + Malonyl-[acyl-carrier protein] (R01626, EC 2.3.1.39). Catalysed by [acyl-carrier-protein] S-malonyltransferase: fabD (AB6B38_00915).
Acetyl-CoA <=> Malonyl-CoA. ATP + Acetyl-CoA + HCO3- <=> ADP + Orthophosphate + Malonyl-CoA (R00742, EC 6.4.1.2). Catalysed by acetyl-CoA carboxylase, biotin carboxylase subunit: accC (AB6B38_02575); acetyl-CoA carboxylase carboxyl transferase subunit beta: accD (AB6B38_10515); acetyl-CoA carboxylase biotin carboxyl carrier protein: accB (AB6B38_02580).
Acetate <=> Acetyl-CoA. ATP + Acetate + CoA <=> AMP + Diphosphate + Acetyl-CoA (R00235, EC 6.2.1.1). Catalysed by acetyl-CoA synthetase: acs (AB6B38_11060).
Malonyl-CoA <=> Dodecanoyl-[acyl-carrier protein]. Malonyl-CoA + Acetyl-CoA <=> Dodecanoyl-[acyl-carrier protein] (R11671). Catalysed by 3-oxoacyl-[acyl-carrier protein] reductase: fabG (AB6B38_00920); [acyl-carrier-protein] S-malonyltransferase: fabD.
Pyruvate <=> Acetyl-CoA. Pyruvate + CoA + NAD+ <=> Acetyl-CoA + CO2 + NADH + H+ (R00209, EC 1.2.1.104). Catalysed by pyruvate dehydrogenase E1 component subunit alpha: pdhA (AB6B38_03710); dihydrolipoyl dehydrogenase: lpdA; pyruvate dehydrogenase E2 component (dihydrolipoyllysine-residue acetyltransferase): AB6B38_03730.
Sinapyl alcohol <=> Syringyl lignin (R03919, EC 1.11.1.21). Catalysed by catalase-peroxidase: katG (AB6B38_09730).
L-Tyrosine <=> 3-(4-Hydroxyphenyl)pyruvate. L-Tyrosine + 2-Oxoglutarate <=> 3-(4-Hydroxyphenyl)pyruvate + L-Glutamate (R00734, EC 2.6.1.9). Catalysed by histidinol-phosphate aminotransferase: hisC.
Coniferyl alcohol <=> Guaiacyl lignin (R02596, EC 1.11.1.21). Catalysed by catalase-peroxidase: katG.
4-Coumaryl alcohol <=> p-Hydroxyphenyl lignin (R04007, EC 1.11.1.21). Catalysed by catalase-peroxidase: katG.
Dimethylallyl diphosphate <=> tRNA containing 6-isopentenyladenosine. Dimethylallyl diphosphate + tRNA adenine <=> Diphosphate + tRNA containing 6-isopentenyladenosine (R01122, EC 2.5.1.75). Catalysed by tRNA dimethylallyltransferase: miaA (AB6B38_05455).
Dimethylallyl diphosphate <=> 1-Hydroxy-2-methyl-2-butenyl 4-diphosphate. Dimethylallyl diphosphate + 2 Oxidized ferredoxin + H2O <=> 1-Hydroxy-2-methyl-2-butenyl 4-diphosphate + 2 Reduced ferredoxin + 2 H+ (R08210, EC 1.17.7.4). Catalysed by 4-hydroxy-3-methylbut-2-en-1-yl diphosphate reductase: ispH.
L-Valine <=> 3-Methyl-2-oxobutanoic acid. L-Valine + H2O + NAD+ <=> 3-Methyl-2-oxobutanoic acid + Ammonia + NADH + H+ (R01434, EC 1.4.1.9). Catalysed by leucine dehydrogenase: AB6B38_00340.
L-Isoleucine <=> (S)-3-Methyl-2-oxopentanoic acid. L-Isoleucine + NAD+ + H2O <=> (S)-3-Methyl-2-oxopentanoic acid + Ammonia + NADH + H+ (R02196, EC 1.4.1.9). Catalysed by leucine dehydrogenase: AB6B38_00340.
2-Oxoglutarate <=> Succinyl-CoA. 2-Oxoglutarate + CoA + NAD+ <=> Succinyl-CoA + CO2 + NADH + H+ (R08549, EC 1.2.1.105). Catalysed by dihydrolipoyl dehydrogenase: lpdA; 2-oxoglutarate dehydrogenase E2 component (dihydrolipoamide succinyltransferase): odhB (AB6B38_10365).
L-Glutamate <=> 2-Oxoglutarate. 2 L-Glutamate + NADP+ <=> L-Glutamine + 2-Oxoglutarate + NADPH + H+ (R00114, EC 1.4.1.13). Catalysed by glutamate synthase (NADPH) large chain: gltB (AB6B38_10170).
L-Glutamate <=> L-Glutamyl 5-phosphate. ATP + L-Glutamate <=> ADP + L-Glutamyl 5-phosphate (R00239, EC 2.7.2.11). Catalysed by glutamate 5-kinase: proB (AB6B38_12610).
Uroporphyrinogen I <=> Coproporphyrinogen I. Uroporphyrinogen I <=> Coproporphyrinogen I + 4 CO2 (R04972, EC 4.1.1.37). Catalysed by uroporphyrinogen decarboxylase: hemE.
Heme O <=> Heme A. Heme O + H2O + 2 Acceptor <=> Heme A + 2 Reduced acceptor (R07412, EC 1.17.99.9). Catalysed by heme a synthase: AB6B38_03330.
3-Phospho-D-glycerate <=> 3-Phospho-D-glyceroyl phosphate. ATP + 3-Phospho-D-glycerate <=> ADP + 3-Phospho-D-glyceroyl phosphate (R01512, EC 2.7.2.3). Catalysed by phosphoglycerate kinase: pgk (AB6B38_09955).
3-Phospho-D-glycerate <=> 3-Phosphonooxypyruvate. 3-Phospho-D-glycerate + NAD+ <=> 3-Phosphonooxypyruvate + NADH + H+ (R01513, EC 1.1.1.95). Catalysed by D-3-phosphoglycerate dehydrogenase / 2-oxoglutarate reductase: serA (AB6B38_08420).
O-Phospho-L-serine <=> 3-Phosphonooxypyruvate. O-Phospho-L-serine + 2-Oxoglutarate <=> 3-Phosphonooxypyruvate + L-Glutamate (R04173, EC 2.6.1.52). Catalysed by phosphoserine aminotransferase: AB6B38_13710.
L-Cystathionine <=> L-Homocysteine. L-Cystathionine + H2O <=> L-Homocysteine + Ammonia + Pyruvate (R01286, EC 4.4.1.13). Catalysed by cysteine-S-conjugate beta-lyase: metC (AB6B38_04365).
L-Homocysteine <=> L-Methionine. 5-Methyltetrahydrofolate + L-Homocysteine <=> Tetrahydrofolate + L-Methionine (R00946, EC 2.1.1.13). Catalysed by 5-methyltetrahydrofolate--homocysteine methyltransferase: metH (AB6B38_13905).
2-(2'-Methylthio)ethylmalic acid <=> 3-(2'-Methylthio)ethylmalic acid (R08620, EC 4.2.1.170). Catalysed by 3-isopropylmalate/(R)-2-methylmalate dehydratase large subunit: leuC.
2-Oxo-5-methylthiopentanoic acid <=> Homomethionine. 2-Oxo-5-methylthiopentanoic acid + L-Amino acid <=> Homomethionine + 2-Oxo acid (R08622, EC 2.6.1.-). Catalysed by branched-chain amino acid aminotransferase: AB6B38_01555, AB6B38_12570.
2-Phospho-D-glycerate <=> Phosphoenolpyruvate. 2-Phospho-D-glycerate <=> Phosphoenolpyruvate + H2O (R00658, EC 4.2.1.11). Catalysed by enolase 1/2/3: eno (AB6B38_03700).
2-Phospho-D-glycerate <=> 3-Phospho-D-glycerate (R01518, EC 5.4.2.11). Catalysed by 2,3-bisphosphoglycerate-dependent phosphoglycerate mutase: gpmA (AB6B38_13820).
Ammonia <=> L-Glutamine. L-Glutamine + H2O <=> L-Glutamate + Ammonia (R00256, EC 3.5.1.2, 6.3.5.5). Catalysed by carbamoyl-phosphate synthase large subunit: carB; carbamoyl-phosphate synthase small subunit: carA; phosphoribosylformylglycinamidine synthase subunit PurQ / glutaminase: purQ (AB6B38_02340).
L-Proline <=> (S)-1-Pyrroline-5-carboxylate. L-Proline + NAD+ <=> (S)-1-Pyrroline-5-carboxylate + NADH + H+ (R01248, EC 1.5.1.2). Catalysed by pyrroline-5-carboxylate reductase: proC (AB6B38_13490).
L-Proline <=> (S)-1-Pyrroline-5-carboxylate. L-Proline + NADP+ <=> (S)-1-Pyrroline-5-carboxylate + NADPH + H+ (R01251, EC 1.5.1.2). Catalysed by pyrroline-5-carboxylate reductase: proC.
L-Proline <=> (S)-1-Pyrroline-5-carboxylate. L-Proline + Quinone <=> (S)-1-Pyrroline-5-carboxylate + Hydroquinone (R01253, EC 1.5.5.2). Catalysed by RHH-type transcriptional regulator, proline utilization regulon repressor / proline dehydrogenase / delta 1-pyrroline-5-carboxylate dehydrogenase: putA (AB6B38_13795).
ATP + Glycerol <=> ADP + sn-Glycerol 3-phosphate (R00847, EC 2.7.1.30). Catalysed by glycerol kinase: glpK (AB6B38_00075).
Phosphatidate <=> CDP-diacylglycerol. CTP + Phosphatidate <=> Diphosphate + CDP-diacylglycerol (R01799, EC 2.7.7.41). Catalysed by phosphatidate cytidylyltransferase: AB6B38_03570.
ADP <=> ATP. ATP + NDP <=> ADP + Nucleoside triphosphate (R00331, EC 2.7.4.6). Catalysed by nucleoside-diphosphate kinase: ndk (AB6B38_00995).
N-Acetyl-L-glutamate 5-semialdehyde <=> N-Acetyl-L-glutamate 5-phosphate. N-Acetyl-L-glutamate 5-semialdehyde + Orthophosphate + NADP+ <=> N-Acetyl-L-glutamate 5-phosphate + NADPH + H+ (R03443, EC 1.2.1.38). Catalysed by N-acetyl-gamma-glutamyl-phosphate reductase: argC (AB6B38_08870).
sn-Glycerol 3-phosphate <=> Glycerone phosphate. sn-Glycerol 3-phosphate + NAD+ <=> Glycerone phosphate + NADH + H+ (R00842, EC 1.1.1.94). Catalysed by glycerol-3-phosphate dehydrogenase (NAD(P)+): AB6B38_10825.
sn-Glycerol 3-phosphate <=> Glycerone phosphate. sn-Glycerol 3-phosphate + NADP+ <=> Glycerone phosphate + NADPH + H+ (R00844, EC 1.1.1.94). Catalysed by glycerol-3-phosphate dehydrogenase (NAD(P)+): AB6B38_10825.
sn-Glycerol 3-phosphate <=> 1-Acyl-sn-glycerol 3-phosphate. Acyl phosphate + sn-Glycerol 3-phosphate <=> 1-Acyl-sn-glycerol 3-phosphate + Orthophosphate (R12241, EC 2.3.1.275). Catalysed by acyl phosphate:glycerol-3-phosphate acyltransferase: plsY (AB6B38_05165).
D-Ribulose 5-phosphate <=> D-Xylulose 5-phosphate (R01529, EC 5.1.3.1). Catalysed by ribulose-phosphate 3-epimerase: rpe (AB6B38_12660).
D-Fructose 1,6-bisphosphate <=> Glycerone phosphate + D-Glyceraldehyde 3-phosphate (R01068, EC 4.1.2.13). Catalysed by fructose-bisphosphate aldolase, class I: AB6B38_09950.
D-Glyceraldehyde 3-phosphate <=> Glycerone phosphate (R01015, EC 5.3.1.1). Catalysed by triosephosphate isomerase (TIM): tpiA (AB6B38_03670).
D-Glyceraldehyde 3-phosphate <=> 3-Phospho-D-glyceroyl phosphate. D-Glyceraldehyde 3-phosphate + Orthophosphate + NAD+ <=> 3-Phospho-D-glyceroyl phosphate + NADH + H+ (R01061, EC 1.2.1.12). Catalysed by glyceraldehyde 3-phosphate dehydrogenase (phosphorylating): gap (AB6B38_09960).
D-Glyceraldehyde 3-phosphate + D-Fructose 6-phosphate <=> D-Erythrose 4-phosphate + D-Xylulose 5-phosphate. D-Fructose 6-phosphate + D-Glyceraldehyde 3-phosphate <=> D-Erythrose 4-phosphate + D-Xylulose 5-phosphate (R01067, EC 2.2.1.1). Catalysed by transketolase: tkt (AB6B38_08310).
D-Glyceraldehyde 3-phosphate + Sedoheptulose 7-phosphate <=> D-Xylulose 5-phosphate + D-Ribose 5-phosphate. Sedoheptulose 7-phosphate + D-Glyceraldehyde 3-phosphate <=> D-Ribose 5-phosphate + D-Xylulose 5-phosphate (R01641, EC 2.2.1.1). Catalysed by transketolase: tkt.
D-Ribose 5-phosphate <=> D-Ribulose 5-phosphate (R01056, EC 5.3.1.6). Catalysed by ribose 5-phosphate isomerase A: rpiA (AB6B38_08960).
D-Glyceraldehyde 3-phosphate + Sedoheptulose 7-phosphate <=> D-Erythrose 4-phosphate + D-Fructose 6-phosphate. Sedoheptulose 7-phosphate + D-Glyceraldehyde 3-phosphate <=> D-Erythrose 4-phosphate + D-Fructose 6-phosphate (R08575, EC 2.2.1.2). Catalysed by transaldolase: fsa (AB6B38_08370).
D-Fructose 6-phosphate <=> D-Fructose 1,6-bisphosphate. D-Fructose 1,6-bisphosphate + H2O <=> D-Fructose 6-phosphate + Orthophosphate (R00762, EC 3.1.3.11). Catalysed by fructose-1,6-bisphosphatase II / sedoheptulose-1,7-bisphosphatase: glpX (AB6B38_03365).
2-Oxoadipate <=> Glutaryl-CoA. 2-Oxoadipate + CoA + NAD+ <=> Glutaryl-CoA + CO2 + NADH + H+ (R01933, EC 1.2.1.-). Catalysed by dihydrolipoyl dehydrogenase: lpdA; 2-oxoglutarate dehydrogenase E2 component (dihydrolipoamide succinyltransferase): odhB.
Glutaryl-CoA <=> Crotonoyl-CoA. Glutaryl-CoA + Electron-transferring flavoprotein <=> Crotonoyl-CoA + Reduced electron-transferring flavoprotein + CO2 (R02488, EC 1.3.8.6). Catalysed by glutaryl-CoA dehydrogenase: AB6B38_06615.
Indole <=> L-Tryptophan. L-Serine + Indole <=> L-Tryptophan + H2O (R00674, EC 4.2.1.20). Catalysed by tryptophan synthase alpha chain: trpA.
Isocitrate <=> Oxalosuccinate. Isocitrate + NADP+ <=> Oxalosuccinate + NADPH + H+ (R01899, EC 1.1.1.42). Catalysed by isocitrate dehydrogenase: AB6B38_06655.
Oxalosuccinate <=> 2-Oxoglutarate. Oxalosuccinate <=> 2-Oxoglutarate + CO2 (R00268, EC 1.1.1.42). Catalysed by isocitrate dehydrogenase: AB6B38_06655.
(S)-Malate <=> Fumarate. (S)-Malate <=> Fumarate + H2O (R01082, EC 4.2.1.2). Catalysed by fumarate hydratase, class II: fumC (AB6B38_05530).
alpha-D-Glucose 6-phosphate <=> beta-D-Glucose 6-phosphate (R02739, EC 5.3.1.9). Catalysed by glucose-6-phosphate isomerase: pgi (AB6B38_08315).
beta-D-Glucose 6-phosphate <=> D-Glucono-1,5-lactone 6-phosphate. beta-D-Glucose 6-phosphate + NADP+ <=> D-Glucono-1,5-lactone 6-phosphate + NADPH + H+ (R02736, EC 1.1.1.363, 1.1.1.49). Catalysed by glucose-6-phosphate 1-dehydrogenase: zwf (AB6B38_03875), zwf (AB6B38_06475).
D-Glucono-1,5-lactone 6-phosphate <=> 6-Phospho-D-gluconate. D-Glucono-1,5-lactone 6-phosphate + H2O <=> 6-Phospho-D-gluconate (R02035, EC 3.1.1.31). Catalysed by 6-phosphogluconolactonase: pgl (AB6B38_03870), pgl (AB6B38_06480).
beta-D-Glucose 6-phosphate <=> D-Glucono-1,5-lactone 6-phosphate. beta-D-Glucose 6-phosphate + NAD+ <=> D-Glucono-1,5-lactone 6-phosphate + NADH + H+ (R10907, EC 1.1.1.363). Catalysed by glucose-6-phosphate 1-dehydrogenase: zwf.
alpha-D-Glucose 6-phosphate <=> beta-D-Fructose 6-phosphate (R02740, EC 5.3.1.9). Catalysed by glucose-6-phosphate isomerase: pgi.
alpha-D-Glucose 6-phosphate <=> D-Fructose 6-phosphate (R13199, EC 5.3.1.9). Catalysed by glucose-6-phosphate isomerase: pgi.
D-Glucose 6-phosphate <=> D-Fructose 6-phosphate (R00771, EC 5.3.1.9). Catalysed by glucose-6-phosphate isomerase: pgi.
Succinate <=> Succinyl-CoA. ATP + Succinate + CoA <=> ADP + Orthophosphate + Succinyl-CoA (R00405, EC 6.2.1.5). Catalysed by succinyl-CoA synthetase alpha subunit: sucD (AB6B38_10345); succinyl-CoA synthetase beta subunit: sucC (AB6B38_10325).
Succinate <=> Fumarate. Quinone + Succinate <=> Hydroquinone + Fumarate (R02164, EC 1.3.5.1). Catalysed by succinate dehydrogenase flavoprotein subunit: sdhA (AB6B38_08790); succinate dehydrogenase cytochrome b subunit: sdhC (AB6B38_08800); succinate dehydrogenase membrane anchor subunit: sdhD (AB6B38_08795).
Penicillin <=> Penicilloic acid. Penicillin + H2O <=> Penicilloic acid (R06363, EC 3.5.2.6). Catalysed by beta-lactamase class A: bla (AB6B38_12425).
Fe-coproporphyrin III <=> Coproporphyrin III. Fe-coproporphyrin III + 2 H+ <=> Coproporphyrin III + Fe2+ (R11329, EC 4.99.1.9). Catalysed by protoporphyrin/coproporphyrin ferrochelatase: hemH.
Aminofructose 6-phosphate <=> Iminoerythrose 4-phosphate. Aminofructose 6-phosphate + D-Ribose 5-phosphate <=> Iminoerythrose 4-phosphate + Sedoheptulose 7-phosphate (R06590, EC 2.2.1.1). Catalysed by transketolase: tkt.
IMP <=> 1-(5'-Phosphoribosyl)-5-formamido-4-imidazolecarboxamide. IMP + H2O <=> 1-(5'-Phosphoribosyl)-5-formamido-4-imidazolecarboxamide (R01127, EC 3.5.4.10). Catalysed by phosphoribosylaminoimidazolecarboxamide formyltransferase / IMP cyclohydrolase: purH (AB6B38_12650).
IMP <=> Xanthosine 5'-phosphate. IMP + NAD+ + H2O <=> Xanthosine 5'-phosphate + NADH + H+ (R01130, EC 1.1.1.205). Catalysed by IMP dehydrogenase: guaB (AB6B38_00615).
Xanthosine 5'-phosphate <=> Xanthosine. Xanthosine 5'-phosphate + H2O <=> Xanthosine + Orthophosphate (R02719, EC 3.1.3.5). Catalysed by 5'/3'-nucleotidase: surE (AB6B38_05000).
L-Asparagine <=> L-Aspartate. L-Asparagine + H2O <=> L-Aspartate + Ammonia (R00485, EC 3.5.1.1). Catalysed by L-asparaginase / beta-aspartyl-peptidase: AB6B38_09165.
Sulfate <=> Adenylyl sulfate. ATP + Sulfate <=> Diphosphate + Adenylyl sulfate (R00529, EC 2.7.7.4). Catalysed by bifunctional enzyme CysN/CysC: cysN (AB6B38_07340); sulfate adenylyltransferase subunit 2: cysD (AB6B38_07335).
L-Asparagine <=> L-Aspartate. ATP + L-Aspartate + L-Glutamine + H2O <=> AMP + Diphosphate + L-Asparagine + L-Glutamate (R00578, EC 6.3.5.4). Catalysed by asparagine synthase (glutamine-hydrolysing): AB6B38_12475.
N-Acetylornithine <=> L-Ornithine. N-Acetylornithine + H2O <=> Acetate + L-Ornithine (R00669, EC 3.5.1.16). Catalysed by acetylornithine deacetylase: argE (AB6B38_09980).
5-Phosphoribosylamine <=> 5-Phospho-alpha-D-ribose 1-diphosphate. 5-Phosphoribosylamine + Diphosphate + L-Glutamate <=> L-Glutamine + 5-Phospho-alpha-D-ribose 1-diphosphate + H2O (R01072, EC 2.4.2.14). Catalysed by amidophosphoribosyltransferase: purF (AB6B38_00825).
L-Leucine <=> 4-Methyl-2-oxopentanoate. L-Leucine + H2O + NAD+ <=> 4-Methyl-2-oxopentanoate + Ammonia + NADH + H+ (R01088, EC 1.4.1.9). Catalysed by leucine dehydrogenase: AB6B38_00340.
L-Leucine <=> 4-Methyl-2-oxopentanoate. L-Leucine + 2-Oxoglutarate <=> 4-Methyl-2-oxopentanoate + L-Glutamate (R01090, EC 2.6.1.42). Catalysed by branched-chain amino acid aminotransferase: AB6B38_01555, AB6B38_12570.
Apo-[acyl-carrier protein] <=> Acyl-carrier protein. CoA + Apo-[acyl-carrier protein] <=> Adenosine 3',5'-bisphosphate + Acyl-carrier protein (R01625, EC 2.7.8.7). Catalysed by holo-[acyl-carrier protein] synthase: acpS (AB6B38_04580).
(S)-3-Hydroxybutanoyl-CoA <=> Acetoacetyl-CoA. (S)-3-Hydroxybutanoyl-CoA + NAD+ <=> Acetoacetyl-CoA + NADH + H+ (R01975, EC 1.1.1.35). Catalysed by 3-hydroxyacyl-CoA dehydrogenase / enoyl-CoA hydratase / 3-hydroxybutyryl-CoA epimerase: AB6B38_07905.
(S)-3-Hydroxybutanoyl-CoA <=> Crotonoyl-CoA. (S)-3-Hydroxybutanoyl-CoA <=> Crotonoyl-CoA + H2O (R03026, EC 4.2.1.17). Catalysed by 3-hydroxyacyl-CoA dehydrogenase / enoyl-CoA hydratase / 3-hydroxybutyryl-CoA epimerase: AB6B38_07905.
5-Phosphoribosylamine <=> 5'-Phosphoribosylglycinamide. ATP + 5-Phosphoribosylamine + Glycine <=> ADP + Orthophosphate + 5'-Phosphoribosylglycinamide (R04144, EC 6.3.4.13). Catalysed by phosphoribosylamine---glycine ligase: purD (AB6B38_05860).
5'-Phosphoribosylglycinamide <=> 5'-Phosphoribosyl-N-formylglycinamide. 10-Formyltetrahydrofolate + 5'-Phosphoribosylglycinamide <=> Tetrahydrofolate + 5'-Phosphoribosyl-N-formylglycinamide (R04325, EC 2.1.2.2). Catalysed by phosphoribosylglycinamide formyltransferase 1: purN (AB6B38_01020).
5'-Phosphoribosyl-N-formylglycinamide <=> 2-(Formamido)-N1-(5'-phosphoribosyl)acetamidine. ATP + 5'-Phosphoribosyl-N-formylglycinamide + L-Glutamine + H2O <=> ADP + Orthophosphate + 2-(Formamido)-N1-(5'-phosphoribosyl)acetamidine + L-Glutamate (R04463, EC 6.3.5.3). Catalysed by phosphoribosylformylglycinamidine synthase subunit PurS: purS (AB6B38_02370); phosphoribosylformylglycinamidine synthase subunit PurQ / glutaminase: purQ; phosphoribosylformylglycinamidine synthase subunit PurL: purL (AB6B38_02325).
2-(Formamido)-N1-(5'-phosphoribosyl)acetamidine <=> Aminoimidazole ribotide. ATP + 2-(Formamido)-N1-(5'-phosphoribosyl)acetamidine <=> ADP + Orthophosphate + Aminoimidazole ribotide (R04208, EC 6.3.3.1). Catalysed by phosphoribosylformylglycinamidine cyclo-ligase: purM (AB6B38_01025).
5-Carboxyamino-1-(5-phospho-D-ribosyl)imidazole <=> 1-(5-Phospho-D-ribosyl)-5-amino-4-imidazolecarboxylate (R07405, EC 5.4.99.18). Catalysed by 5-(carboxyamino)imidazole ribonucleotide mutase: purE (AB6B38_02175).
1-(5-Phospho-D-ribosyl)-5-amino-4-imidazolecarboxylate <=> 1-(5'-Phosphoribosyl)-5-amino-4-(N-succinocarboxamide)-imidazole. ATP + 1-(5-Phospho-D-ribosyl)-5-amino-4-imidazolecarboxylate + L-Aspartate <=> ADP + Orthophosphate + 1-(5'-Phosphoribosyl)-5-amino-4-(N-succinocarboxamide)-imidazole (R04591, EC 6.3.2.6). Catalysed by phosphoribosylaminoimidazole-succinocarboxamide synthase: purC (AB6B38_02375).
1-(5'-Phosphoribosyl)-5-amino-4-(N-succinocarboxamide)-imidazole <=> 1-(5'-Phosphoribosyl)-5-amino-4-imidazolecarboxamide. 1-(5'-Phosphoribosyl)-5-amino-4-(N-succinocarboxamide)-imidazole <=> Fumarate + 1-(5'-Phosphoribosyl)-5-amino-4-imidazolecarboxamide (R04559, EC 4.3.2.2). Catalysed by adenylosuccinate lyase: purB (AB6B38_02395).
1-(5'-Phosphoribosyl)-5-amino-4-imidazolecarboxamide <=> 1-(5'-Phosphoribosyl)-5-formamido-4-imidazolecarboxamide. 10-Formyltetrahydrofolate + 1-(5'-Phosphoribosyl)-5-amino-4-imidazolecarboxamide <=> Tetrahydrofolate + 1-(5'-Phosphoribosyl)-5-formamido-4-imidazolecarboxamide (R04560, EC 2.1.2.3). Catalysed by phosphoribosylaminoimidazolecarboxamide formyltransferase / IMP cyclohydrolase: purH.
(2S,3S)-3-Hydroxy-2-methylbutanoyl-CoA <=> 2-Methylacetoacetyl-CoA. (2S,3S)-3-Hydroxy-2-methylbutanoyl-CoA + NAD+ <=> 2-Methylacetoacetyl-CoA + NADH + H+ (R04203, EC 1.1.1.35). Catalysed by 3-hydroxyacyl-CoA dehydrogenase / enoyl-CoA hydratase / 3-hydroxybutyryl-CoA epimerase: AB6B38_07905.
(2S,3S)-3-Hydroxy-2-methylbutanoyl-CoA <=> 2-Methylbut-2-enoyl-CoA. (2S,3S)-3-Hydroxy-2-methylbutanoyl-CoA <=> 2-Methylbut-2-enoyl-CoA + H2O (R04204, EC 4.2.1.17). Catalysed by 3-hydroxyacyl-CoA dehydrogenase / enoyl-CoA hydratase / 3-hydroxybutyryl-CoA epimerase: AB6B38_07905.
2-Octaprenyl-3-methyl-5-hydroxy-6-methoxy-1,4-benzoquinone <=> Ubiquinone-8. 2-Octaprenyl-3-methyl-5-hydroxy-6-methoxy-1,4-benzoquinone + S-Adenosyl-L-methionine <=> Ubiquinone-8 + S-Adenosyl-L-homocysteine (R05614, EC 2.1.1.64). Catalysed by 2-polyprenyl-6-hydroxyphenyl methylase / 3-demethylubiquinone-9 3-methyltransferase: ubiG.
UDP-glucose <=> D-Glucose 1-phosphate. UTP + D-Glucose 1-phosphate <=> Diphosphate + UDP-glucose (R00289, EC 2.7.7.9). Catalysed by UTP--glucose-1-phosphate uridylyltransferase: galU (AB6B38_13865).
Enzyme N6-(dihydrolipoyl)lysine + NAD+ <=> Enzyme N6-(lipoyl)lysine + NADH + H+ (R07618, EC 1.8.1.4). Catalysed by dihydrolipoyl dehydrogenase: lpdA.

## Other genes on the map
ppdK (AB6B38_06275): pyruvate, orthophosphate dikinase [K01006; EC 2.7.9.1]
plsX (AB6B38_04390): phosphate acyltransferase [K03621; EC 2.3.1.274]
aguB (AB6B38_08840): N-carbamoylputrescine amidase [K12251; EC 3.5.1.53]

## Modules complete in this genome
Valine/isoleucine biosynthesis, pyruvate => valine / 2-oxobutanoate => isoleucine (M00019)
Cysteine biosynthesis, serine => cysteine (M00021)
Shikimate pathway, phosphoenolpyruvate + erythrose-4P => chorismate (M00022)
Tryptophan biosynthesis, chorismate => tryptophan (M00023)
Histidine biosynthesis, PRPP => histidine (M00026)
Glyoxylate cycle (M00012)
Leucine biosynthesis, 2-oxoisovalerate => 2-oxoisocaproate (M00432)
dTDP-L-Rha biosynthesis, Glc-1P => dTDP-L-Rha (M00793)
